Metabolic pathways - Escherichia coli O152:H28 SE11 (commensal) (part 9 of 10)
KEGG pathway ecy01100
Organism: Escherichia coli O152:H28 SE11 (commensal) (Prokaryotes > Bacteria > Enterobacteria > Escherichia)
Derived from the reference map by orthology, which does not show that the pathway is active here.

Further reactions
  Reduced FMN <=> Prenylated FMNH2. Dimethylallyl phosphate + Reduced FMN <=> Prenylated FMNH2 + Orthophosphate (R11225, EC 2.5.1.129). Catalysed by flavin prenyltransferase: ECSE_2620, ECSE_2991.
  2-Hydroxyhepta-2,4-dienedioate <=> 2,4-Dihydroxyhept-2-enedioate. 2-Hydroxyhepta-2,4-dienedioate + H2O <=> 2,4-Dihydroxyhept-2-enedioate (R06897, EC 4.2.1.-). Catalysed by 2-oxo-hept-3-ene-1,7-dioate hydratase: ECSE_4625.
  2-Oxohept-3-enedioate <=> 2,4-Dihydroxyhept-2-enedioate. 2-Oxohept-3-enedioate + H2O <=> 2,4-Dihydroxyhept-2-enedioate (R04132, EC 4.2.1.-). Catalysed by 2-oxo-hept-3-ene-1,7-dioate hydratase: ECSE_4625.
  L-Ribulose 5-phosphate <=> L-Ribulose. ATP + L-Ribulose <=> ADP + L-Ribulose 5-phosphate (R02439, EC 2.7.1.16). Catalysed by L-ribulokinase: ECSE_0063.
  S-(Hydroxymethyl)glutathione <=> S-Formylglutathione. S-(Hydroxymethyl)glutathione + NAD+ <=> S-Formylglutathione + NADH + H+ (R06983, EC 1.1.1.284). Catalysed by S-(hydroxymethyl)glutathione dehydrogenase / alcohol dehydrogenase: ECSE_0381.
  S-Formylglutathione <=> Formate. S-Formylglutathione + H2O <=> Formate + Glutathione (R00527, EC 3.1.2.12). Catalysed by S-formylglutathione hydrolase: ECSE_0380, ECSE_2421.
  Trimethylamine <=> Trimethylamine N-oxide. Trimethylamine + 2 Ferricytochrome c + H2O <=> Trimethylamine N-oxide + 2 Ferrocytochrome c + 2 H+ (R02560, EC 1.7.2.3). Catalysed by trimethylamine-N-oxide reductase (cytochrome c): ECSE_1059; trimethylamine-N-oxide reductase (cytochrome c): ECSE_2107.
  Molybdoenzyme molybdenum cofactor <=> Guanylyl molybdenum cofactor. Molybdoenzyme molybdenum cofactor + GTP <=> Guanylyl molybdenum cofactor + Diphosphate (R11581, EC 2.7.7.77). Catalysed by molybdenum cofactor guanylyltransferase: ECSE_4138.
  Molybdoenzyme molybdenum cofactor <=> Cytidylyl molybdenum cofactor. Molybdoenzyme molybdenum cofactor + CTP <=> Cytidylyl molybdenum cofactor + Diphosphate (R11582, EC 2.7.7.76). Catalysed by molybdenum cofactor cytidylyltransferase: ECSE_3141.
  Ureidoacrylate <=> Aminoacrylate. Ureidoacrylate + H2O <=> Aminoacrylate + Carbamate (R09980, EC 3.5.1.110). Catalysed by ureidoacrylate peracid hydrolase: ECSE_1073.
  Dopamine <=> 3,4-Dihydroxyphenylacetaldehyde. Dopamine + H2O + Oxygen <=> 3,4-Dihydroxyphenylacetaldehyde + Ammonia + Hydrogen peroxide (R04300, EC 1.4.3.21). Catalysed by primary-amine oxidase: ECSE_1471.
  5-Oxoproline <=> L-Glutamate. ATP + 5-Oxoproline + 2 H2O <=> ADP + Orthophosphate + L-Glutamate (R00251, EC 3.5.2.9). Catalysed by 5-oxoprolinase (ATP-hydrolysing) subunit A: ECSE_0772; 5-oxoprolinase (ATP-hydrolysing) subunit B: ECSE_0770; 5-oxoprolinase (ATP-hydrolysing) subunit C: ECSE_0771.
  Propanoate <=> Propanoyl-CoA. ATP + Propanoate + CoA <=> AMP + Diphosphate + Propanoyl-CoA (R00925, EC 6.2.1.1, 6.2.1.17). Catalysed by acetyl-CoA synthetase: ECSE_4364; propionyl-CoA synthetase: ECSE_0359.
  Propanoate <=> Propanoyl-CoA. Acetyl-CoA + Propanoate <=> Acetate + Propanoyl-CoA (R00928, EC 2.8.3.1). Catalysed by propionate CoA-transferase: ECSE_4507.
  Propanoate <=> Propanoyl phosphate. ATP + Propanoate <=> ADP + Propanoyl phosphate (R01353, EC 2.7.2.1, 2.7.2.15). Catalysed by acetate kinase: ECSE_2554; propionate kinase: ECSE_3399.
  D-Galactosamine 6-phosphate <=> D-Tagatose 6-phosphate. D-Galactosamine 6-phosphate + H2O <=> D-Tagatose 6-phosphate + Ammonia (R08365, EC 3.5.99.-). Catalysed by D-galactosamine 6-phosphate deaminase/isomerase: ECSE_3422.
  D-Tagatose 6-phosphate <=> D-Tagatose 1,6-bisphosphate. D-Tagatose 6-phosphate + ATP <=> D-Tagatose 1,6-bisphosphate + ADP (R03236, EC 2.7.1.11). Catalysed by 6-phosphofructokinase 1: ECSE_4204; 6-phosphofructokinase 2: ECSE_1892.
  D-Tagatose 1,6-bisphosphate <=> D-Glyceraldehyde 3-phosphate. D-Tagatose 1,6-bisphosphate <=> Glycerone phosphate + D-Glyceraldehyde 3-phosphate (R01069, EC 4.1.2.40). Catalysed by tagatose 1,6-diphosphate aldolase GatY/KbaY: ECSE_2365, ECSE_3423; D-tagatose-1,6-bisphosphate aldolase subunit GatZ/KbaZ: ECSE_2364, ECSE_3416.
  D-Tagatose 6-phosphate <=> D-Tagatose 1,6-bisphosphate. CTP + D-Tagatose 6-phosphate <=> CDP + D-Tagatose 1,6-bisphosphate (R03237, EC 2.7.1.11). Catalysed by 6-phosphofructokinase 1: ECSE_4204; 6-phosphofructokinase 2: ECSE_1892.
  D-Tagatose 6-phosphate <=> D-Tagatose 1,6-bisphosphate. UTP + D-Tagatose 6-phosphate <=> UDP + D-Tagatose 1,6-bisphosphate (R03238, EC 2.7.1.11). Catalysed by 6-phosphofructokinase 1: ECSE_4204; 6-phosphofructokinase 2: ECSE_1892.
  D-Tagatose 6-phosphate <=> D-Tagatose 1,6-bisphosphate. ITP + D-Tagatose 6-phosphate <=> IDP + D-Tagatose 1,6-bisphosphate (R03239, EC 2.7.1.11). Catalysed by 6-phosphofructokinase 1: ECSE_4204; 6-phosphofructokinase 2: ECSE_1892.
  myo-Inositol 4-phosphate <=> myo-Inositol. myo-Inositol 4-phosphate + H2O <=> myo-Inositol + Orthophosphate (R01186, EC 3.1.3.25). Catalysed by myo-inositol-1(or 4)-monophosphatase: ECSE_2820.
  Glycerone <=> Glycerone phosphate. Phosphoenolpyruvate + Glycerone <=> Pyruvate + Glycerone phosphate (R01012, EC 2.7.1.121). Catalysed by phosphoenolpyruvate---glycerone phosphotransferase subunit DhaK: ECSE_1249; phosphoenolpyruvate---glycerone phosphotransferase subunit DhaL: ECSE_1248; phosphoenolpyruvate---glycerone phosphotransferase subunit DhaM: ECSE_1247.
  Glycerone <=> Glycerol. Glycerol + NAD+ <=> Glycerone + NADH + H+ (R01034, EC 1.1.1.6). Catalysed by glycerol dehydrogenase: ECSE_4239.
  4-Aminobutyraldehyde <=> 4-Aminobutanoate. 4-Aminobutyraldehyde + NAD+ + H2O <=> 4-Aminobutanoate + NADH + H+ (R02549, EC 1.2.1.19). Catalysed by aminobutyraldehyde dehydrogenase: ECSE_1526.
  N-Methylputrescine <=> 1-Methylpyrrolinium. N-Methylputrescine + Oxygen + H+ <=> 1-Methylpyrrolinium + Hydrogen peroxide + Ammonia (R04027, EC 1.4.3.21). Catalysed by primary-amine oxidase: ECSE_1471.
  Putrescine <=> N-Acetylputrescine. Acetyl-CoA + Putrescine <=> CoA + N-Acetylputrescine (R01154, EC 2.3.1.57). Catalysed by diamine N-acetyltransferase: ECSE_1705.
  Putrescine <=> 4-Aminobutyraldehyde. Putrescine + 2-Oxoglutarate <=> 4-Aminobutyraldehyde + L-Glutamate (R01155, EC 2.6.1.82). Catalysed by putrescine aminotransferase: ECSE_3354.
  3,4-Dihydroxymandelaldehyde <=> 3,4-Dihydroxyphenylethyleneglycol. 3,4-Dihydroxyphenylethyleneglycol + NAD+ <=> 3,4-Dihydroxymandelaldehyde + NADH + H+ (R04880, EC 1.1.1.1). Catalysed by S-(hydroxymethyl)glutathione dehydrogenase / alcohol dehydrogenase: ECSE_0381; acetaldehyde dehydrogenase / alcohol dehydrogenase: ECSE_1289; alcohol dehydrogenase, propanol-preferring: ECSE_1567; alcohol dehydrogenase: ECSE_3866.
  Creatinine <=> N-Methylhydantoin. Creatinine + H2O <=> N-Methylhydantoin + Ammonia (R02922, EC 3.5.4.21). Catalysed by cytosine/creatinine deaminase: ECSE_0362.
  L-Glutamate 5-semialdehyde <=> L-Glutamate. L-Glutamate 5-semialdehyde + NAD+ + H2O <=> L-Glutamate + NADH + H+ (R00245, EC 1.2.1.88). Catalysed by RHH-type transcriptional regulator, proline utilization regulon repressor / proline dehydrogenase / delta 1-pyrroline-5-carboxylate dehydrogenase: ECSE_1076.
  3'-Phosphoadenylyl sulfate <=> Adenylyl sulfate. 3'-Phosphoadenylyl sulfate + H2O <=> Adenylyl sulfate + Orthophosphate (R00508, EC 3.1.3.7). Catalysed by 3'(2'), 5'-bisphosphate nucleotidase: ECSE_4520.
  Galactitol <=> Galactitol 1-phosphate. Galactitol + Protein N(pi)-phospho-L-histidine <=> Galactitol 1-phosphate + Protein histidine (R05570, EC 2.7.1.200). Catalysed by galactitol PTS system EIIA component: ECSE_2363; galactitol PTS system EIIB component: ECSE_2362; galactitol PTS system EIIC component: ECSE_0271, ECSE_2361.
  Galactitol 1-phosphate <=> D-Tagatose 6-phosphate. Galactitol 1-phosphate + NAD+ <=> D-Tagatose 6-phosphate + NADH + H+ (R05571, EC 1.1.1.251). Catalysed by galactitol-1-phosphate 5-dehydrogenase: ECSE_2360.
  D-Galactose <=> D-Tagatose (R13545, EC 5.3.1.4). Catalysed by L-arabinose isomerase: ECSE_0062.
  Lactose <=> alpha-D-Glucose + D-Galactose. Lactose + H2O <=> alpha-D-Glucose + D-Galactose (R01678, EC 3.2.1.23). Catalysed by beta-galactosidase: ECSE_0369; evolved beta-galactosidase subunit alpha: ECSE_3357; evolved beta-galactosidase subunit beta: ECSE_3358.
  Raffinose <=> Sucrose. Raffinose + H2O <=> D-Galactose + Sucrose (R01103, EC 3.2.1.22). Catalysed by alpha-galactosidase: ECSE_4417.
  Raffinose <=> Melibiose. Raffinose + H2O <=> Melibiose + D-Fructose (R02410, EC 3.2.1.26). Catalysed by beta-fructofuranosidase: ECSE_2660.
  Melibiose <=> D-Glucose. Melibiose + H2O <=> D-Galactose + D-Glucose (R01101, EC 3.2.1.22). Catalysed by alpha-galactosidase: ECSE_4417.
  Stachyose <=> D-Gal alpha 1->6D-Gal alpha 1->6D-Glucose. Stachyose + H2O <=> D-Gal alpha 1->6D-Gal alpha 1->6D-Glucose + D-Fructose (R03635, EC 3.2.1.26). Catalysed by beta-fructofuranosidase: ECSE_2660.
  D-Gal alpha 1->6D-Gal alpha 1->6D-Glucose <=> D-Galactose. D-Gal alpha 1->6D-Gal alpha 1->6D-Glucose + H2O <=> D-Galactose + Melibiose (R05549, EC 3.2.1.22). Catalysed by alpha-galactosidase: ECSE_4417.
  Raffinose <=> Stachyose. Stachyose + H2O <=> Raffinose + D-Galactose (R03634, EC 3.2.1.22). Catalysed by alpha-galactosidase: ECSE_4417.
  sn-Glycerol 3-phosphate <=> Glycerone phosphate. sn-Glycerol 3-phosphate + NAD+ <=> Glycerone phosphate + NADH + H+ (R00842, EC 1.1.1.94). Catalysed by glycerol-3-phosphate dehydrogenase (NAD(P)+): ECSE_3890.
  sn-Glycerol 3-phosphate <=> Glycerone phosphate. sn-Glycerol 3-phosphate + NADP+ <=> Glycerone phosphate + NADPH + H+ (R00844, EC 1.1.1.94). Catalysed by glycerol-3-phosphate dehydrogenase (NAD(P)+): ECSE_3890.
  sn-Glycerol 3-phosphate <=> Glycerol. ATP + Glycerol <=> ADP + sn-Glycerol 3-phosphate (R00847, EC 2.7.1.30). Catalysed by glycerol kinase: ECSE_4215.
  sn-Glycerol 3-phosphate <=> Glycerone phosphate. sn-Glycerol 3-phosphate + FAD <=> Glycerone phosphate + FADH2 (R00848, EC 1.1.5.3). Catalysed by glycerol-3-phosphate dehydrogenase: ECSE_2503, ECSE_3692; glycerol-3-phosphate dehydrogenase subunit B: ECSE_2504; glycerol-3-phosphate dehydrogenase subunit C: ECSE_2505.
  sn-Glycerol 3-phosphate <=> 1-Acyl-sn-glycerol 3-phosphate. Acyl phosphate + sn-Glycerol 3-phosphate <=> 1-Acyl-sn-glycerol 3-phosphate + Orthophosphate (R12241, EC 2.3.1.275). Catalysed by acyl phosphate:glycerol-3-phosphate acyltransferase: ECSE_3339.
  1-Organyl-2-lyso-sn-glycero-3-phosphocholine <=> 1-Radyl-2-acyl-sn-glycero-3-phosphocholine. 1-Radyl-2-acyl-sn-glycero-3-phosphocholine + H2O <=> 1-Organyl-2-lyso-sn-glycero-3-phosphocholine + Carboxylate (R07387, EC 3.1.1.4). Catalysed by phospholipase A1/A2: ECSE_4109.
  1,2-Diacyl-sn-glycerol <=> Phosphatidate. ATP + 1,2-Diacyl-sn-glycerol <=> ADP + Phosphatidate (R02240, EC 2.7.1.107). Catalysed by diacylglycerol kinase (ATP): ECSE_4334.
  N-Acetyl-D-glucosamine 6-phosphate <=> D-Glucosamine 6-phosphate. N-Acetyl-D-glucosamine 6-phosphate + H2O <=> D-Glucosamine 6-phosphate + Acetate (R02059, EC 3.5.1.25). Catalysed by N-acetylglucosamine-6-phosphate deacetylase: ECSE_0737.
  N-Acetyl-D-glucosamine 6-phosphate <=> N-Acetyl-D-mannosamine 6-phosphate (R02087, EC 5.1.3.9). Catalysed by N-acylglucosamine-6-phosphate 2-epimerase: ECSE_3502.
  N-Acetyl-D-glucosamine 6-phosphate <=> N-Acetylmuramic acid 6-phosphate. (R)-Lactate + N-Acetyl-D-glucosamine 6-phosphate <=> N-Acetylmuramic acid 6-phosphate + H2O (R08555, EC 4.2.1.126). Catalysed by N-acetylmuramic acid 6-phosphate etherase: ECSE_2718.
  Ethylene glycol <=> Glycolaldehyde. Ethylene glycol + NAD+ <=> Glycolaldehyde + NADH + H+ (R01781, EC 1.1.1.77). Catalysed by lactaldehyde reductase: ECSE_3059.
  Phytic acid <=> Inositol 1,2,3,5,6-pentakisphosphate. Phytic acid + H2O <=> Inositol 1,2,3,5,6-pentakisphosphate + Orthophosphate (R03372, EC 3.1.3.26). Catalysed by 4-phytase / acid phosphatase: ECSE_1042.
  Taurocholate <=> Cholic acid. Taurocholate + H2O <=> Cholic acid + Taurine (R02797, EC 3.5.1.24). Catalysed by choloylglycine hydrolase: ECSE_P3-0046.
  Glycocholate <=> Cholic acid. Glycocholate + H2O <=> Cholic acid + Glycine (R05835, EC 3.5.1.24). Catalysed by choloylglycine hydrolase: ECSE_P3-0046.
  Lactosylceramide <=> Globotriaosylceramide. H2O + Globotriaosylceramide <=> D-Galactose + Lactosylceramide (R05961, EC 3.2.1.22). Catalysed by alpha-galactosidase: ECSE_4417.
  5-Dehydro-4-deoxy-D-glucuronate <=> (4S)-4,6-Dihydroxy-2,5-dioxohexanoate (R04383, EC 5.3.1.17). Catalysed by 4-deoxy-L-threo-5-hexosulose-uronate ketol-isomerase: ECSE_3100.
  Ethanolamine <=> Acetaldehyde. Ethanolamine <=> Acetaldehyde + Ammonia (R00749, EC 4.3.1.7). Catalysed by ethanolamine ammonia-lyase large subunit: ECSE_2731; ethanolamine ammonia-lyase small subunit: ECSE_2730; ethanolamine utilization protein EutA: ECSE_2732.
  CDP-diacylglycerol <=> Phosphatidylglycerophosphate. CDP-diacylglycerol + sn-Glycerol 3-phosphate <=> CMP + Phosphatidylglycerophosphate (R01801, EC 2.7.8.5). Catalysed by CDP-diacylglycerol---glycerol-3-phosphate 3-phosphatidyltransferase: ECSE_2142.
  Phosphatidylglycerophosphate <=> Phosphatidylglycerol. Phosphatidylglycerophosphate + H2O <=> Phosphatidylglycerol + Orthophosphate (R02029, EC 3.1.3.27). Catalysed by phosphatidylglycerophosphatase A: ECSE_0440; phosphatidylglycerophosphatase B: ECSE_1328.
  Cardiolipin <=> Phosphatidylglycerol. 2 Phosphatidylglycerol <=> Cardiolipin + Glycerol (R07390, EC 2.7.8.-). Catalysed by cardiolipin synthase A/B: ECSE_0844, ECSE_1297.
  Cardiolipin <=> Phosphatidylglycerol. Phosphatidylglycerol + Phosphatidylethanolamine <=> Cardiolipin + Ethanolamine (R11062, EC 2.7.8.-). Catalysed by cardiolipin synthase C: ECSE_1109.
  D-Glucose 6-phosphate <=> D-Glucose. ATP + D-Glucose <=> ADP + D-Glucose 6-phosphate (R00299, EC 2.7.1.2). Catalysed by glucokinase: ECSE_2685.
  D-Glucose 6-phosphate <=> D-Fructose 6-phosphate (R00771, EC 5.3.1.9). Catalysed by glucose-6-phosphate isomerase: ECSE_4314.
  Lactosylceramide <=> Glucosylceramide. Lactosylceramide + H2O <=> Glucosylceramide + D-Galactose (R03355, EC 3.2.1.23). Catalysed by beta-galactosidase: ECSE_0369.
  Glutathione <=> Cys-Gly. Glutathione + H2O <=> Cys-Gly + L-Glutamate (R00494, EC 3.4.19.13). Catalysed by gamma-glutamyltranspeptidase / glutathione hydrolase: ECSE_3713.
  Cys-Gly <=> Glycine + L-Cysteine. Cys-Gly + H2O <=> L-Cysteine + Glycine (R00899, EC 3.4.11.1, 3.4.11.2, 3.4.11.23, 3.4.13.-). Catalysed by leucyl aminopeptidase: ECSE_4566; aminopeptidase N: ECSE_0993; dipeptidase D: ECSE_0257; PepB aminopeptidase: ECSE_2809.
  Glutathione <=> (5-L-Glutamyl)-L-amino acid. Glutathione + L-Amino acid <=> Cys-Gly + (5-L-Glutamyl)-L-amino acid (R01262, EC 2.3.2.2). Catalysed by gamma-glutamyltranspeptidase / glutathione hydrolase: ECSE_3713.
  Glutathione <=> R-S-Glutathione. RX + Glutathione <=> Halide + R-S-Glutathione (R03522, EC 2.5.1.18). Catalysed by glutathione S-transferase: ECSE_0896, ECSE_1758, ECSE_2559.
  R-S-Glutathione <=> R-S-Cysteinylglycine. R-S-Glutathione + H2O <=> R-S-Cysteinylglycine + L-Glutamate (R03916, EC 2.3.2.2). Catalysed by gamma-glutamyltranspeptidase / glutathione hydrolase: ECSE_3713.
  R-S-Cysteinylglycine <=> S-Substituted L-cysteine. R-S-Cysteinylglycine + H2O <=> S-Substituted L-cysteine + Glycine (R04951, EC 3.4.11.1, 3.4.11.2, 3.4.11.23, 3.4.13.-). Catalysed by leucyl aminopeptidase: ECSE_4566; aminopeptidase N: ECSE_0993; dipeptidase D: ECSE_0257; PepB aminopeptidase: ECSE_2809.
  Glutathione disulfide <=> Glutathione. 2 Glutathione + NADP+ <=> Glutathione disulfide + NADPH + H+ (R00115, EC 1.8.1.7). Catalysed by glutathione reductase (NADPH): ECSE_3765.
  Glutathione <=> 5-Oxoproline + Cys-Gly. Glutathione <=> Cys-Gly + 5-Oxoproline (R11861, EC 4.3.2.7). Catalysed by glutathione-specific gamma-glutamylcyclotransferase: ECSE_1271.
  Glutathione disulfide <=> Glutathione. Hydrogen peroxide + 2 Glutathione <=> Glutathione disulfide + 2 H2O (R00274, EC 1.11.1.9). Catalysed by glutathione peroxidase: ECSE_1835.
  L-Fucose <=> L-Fuculose (R03163, EC 5.3.1.25, 5.3.1.3). Catalysed by L-fucose/D-arabinose isomerase: ECSE_3062.
  L-Fuculose <=> L-Fuculose 1-phosphate. ATP + L-Fuculose <=> ADP + L-Fuculose 1-phosphate (R03241, EC 2.7.1.51). Catalysed by L-fuculokinase: ECSE_3063.
  L-Fuculose 1-phosphate <=> Glycerone phosphate. L-Fuculose 1-phosphate <=> Glycerone phosphate + (S)-Lactaldehyde (R02262, EC 4.1.2.17). Catalysed by L-fuculose-phosphate aldolase: ECSE_3060.
  (R)-Malate <=> Pyruvate. (R)-Malate + NAD+ <=> Pyruvate + CO2 + NADH + H+ (R00215, EC 1.1.1.83). Catalysed by tartrate dehydrogenase/decarboxylase / D-malate dehydrogenase: ECSE_1974.
  (R,R)-Tartaric acid <=> Oxaloacetate. (R,R)-Tartaric acid <=> Oxaloacetate + H2O (R00339, EC 4.2.1.32). Catalysed by L(+)-tartrate dehydratase alpha subunit: ECSE_3342; L(+)-tartrate dehydratase beta subunit: ECSE_3343.
  4-Hydroxy-2-oxoglutarate <=> Glyoxylate. 4-Hydroxy-2-oxoglutarate <=> Pyruvate + Glyoxylate (R00470, EC 4.1.3.42). Catalysed by 2-dehydro-3-deoxyphosphogluconate aldolase / (4S)-4-hydroxy-2-oxoglutarate aldolase: ECSE_2025.
  L-Asparagine <=> L-Aspartate. ATP + L-Aspartate + Ammonia <=> AMP + Diphosphate + L-Asparagine (R00483, EC 6.3.1.1). Catalysed by aspartate--ammonia ligase: ECSE_4034.
  L-Asparagine <=> L-Aspartate. L-Asparagine + H2O <=> L-Aspartate + Ammonia (R00485, EC 3.5.1.1). Catalysed by L-asparaginase: ECSE_1938, ECSE_3225; L-asparaginase / beta-aspartyl-peptidase: ECSE_0886.
  L-Asparagine <=> L-Aspartate. ATP + L-Aspartate + L-Glutamine + H2O <=> AMP + Diphosphate + L-Asparagine + L-Glutamate (R00578, EC 6.3.5.4). Catalysed by asparagine synthase (glutamine-hydrolysing): ECSE_0734.
  ITP <=> IDP. ITP + H2O <=> IDP + Orthophosphate (R00719, EC 3.6.1.73). Catalysed by inosine/xanthosine triphosphatase: ECSE_4670.
  ITP <=> IMP. ITP + H2O <=> IMP + Diphosphate (R00720, EC 3.6.1.66). Catalysed by XTP/dITP diphosphohydrolase: ECSE_3222; nucleoside triphosphate diphosphatase: ECSE_3039.
  ITP <=> IDP. ATP + IDP <=> ADP + ITP (R00722, EC 2.7.4.6). Catalysed by nucleoside-diphosphate kinase: ECSE_2804.
  Ethanol <=> Acetaldehyde. Ethanol + NADP+ <=> Acetaldehyde + NADPH + H+ (R00746, EC 1.1.1.2). Catalysed by alcohol dehydrogenase (NADP+): ECSE_0350.
  Ethanol <=> Acetaldehyde. Ethanol + NAD+ <=> Acetaldehyde + NADH + H+ (R00754, EC 1.1.1.1). Catalysed by S-(hydroxymethyl)glutathione dehydrogenase / alcohol dehydrogenase: ECSE_0381; alcohol dehydrogenase: ECSE_2734; acetaldehyde dehydrogenase / alcohol dehydrogenase: ECSE_1289; alcohol dehydrogenase, propanol-preferring: ECSE_1567; alcohol dehydrogenase: ECSE_3866.
  D-Sorbitol <=> D-Fructose. D-Sorbitol + NAD+ <=> D-Fructose + NADH + H+ (R00875, EC 1.1.1.14). Catalysed by L-iditol 2-dehydrogenase: ECSE_1945.
  D-Ribose <=> D-Ribose 5-phosphate. ATP + D-Ribose <=> ADP + D-Ribose 5-phosphate (R01051, EC 2.7.1.15). Catalysed by ribokinase: ECSE_4042.
  ADP-ribose <=> D-Ribose 5-phosphate. ADP-ribose + H2O <=> AMP + D-Ribose 5-phosphate (R01054, EC 3.6.1.13, 3.6.1.-). Catalysed by ADP-ribose diphosphatase: ECSE_3315; ADP compounds hydrolase: ECSE_3658.
  Butanal <=> Butanoyl-CoA. Butanal + CoA + NAD+ <=> Butanoyl-CoA + NADH + H+ (R01172, EC 1.2.1.10). Catalysed by acetaldehyde dehydrogenase / alcohol dehydrogenase: ECSE_1289; acetaldehyde dehydrogenase: ECSE_0376.
  2-Oxosuccinamate <=> Oxaloacetate. 2-Oxosuccinamate + H2O <=> Oxaloacetate + Ammonia (R00348, EC 3.5.1.3). Catalysed by omega-amidase: ECSE_0240.
  Phenyllactate <=> Phenylpyruvate. Phenyllactate + NAD+ <=> Phenylpyruvate + NADH + H+ (R01370, EC 1.1.1.237). Catalysed by hydroxycarboxylate dehydrogenase B: ECSE_0857.
  Phenyllactate <=> Phenylpyruvate. Phenyllactate + NADP+ <=> Phenylpyruvate + NADPH + H+ (R01371, EC 1.1.1.237). Catalysed by hydroxycarboxylate dehydrogenase B: ECSE_0857.
  Acyl-[acyl-carrier protein] <=> trans-2,3-Dehydroacyl-[acyl-carrier protein]. Acyl-[acyl-carrier protein] + NADP+ <=> trans-2,3-Dehydroacyl-[acyl-carrier protein] + NADPH + H+ (R01404, EC 1.3.1.10). Catalysed by enoyl-[acyl-carrier protein] reductase I: ECSE_1340.
  5-Methylcytosine <=> Thymine. 5-Methylcytosine + H2O <=> Thymine + Ammonia (R01411, EC 3.5.4.1). Catalysed by cytosine/creatinine deaminase: ECSE_0362.
  D-Xylose <=> D-Xylulose (R01432, EC 5.3.1.5). Catalysed by xylose isomerase: ECSE_3839.
  Cob(I)alamin <=> Cobamide coenzyme. ATP + Cob(I)alamin <=> Triphosphate + Cobamide coenzyme (R01492, EC 2.5.1.154, 2.5.1.17). Catalysed by ethanolamine utilization cobalamin adenosyltransferase: ECSE_2740; cob(I)alamin adenosyltransferase: ECSE_1318.
  Deoxycytidine <=> dCMP. dCMP + H2O <=> Deoxycytidine + Orthophosphate (R01664, EC 3.1.3.5, 3.1.3.89, 3.1.3.-). Catalysed by 5'-nucleotidase: ECSE_0735; 5'/3'-nucleotidase: ECSE_2996; 5'-deoxynucleotidase: ECSE_2548; pyrimidine 5'-nucleotidase: ECSE_4648; 5'-nucleotidase / UDP-sugar diphosphatase: ECSE_0505.
  Butanoic acid <=> Butanoyl-CoA. Butanoyl-CoA + Acetate <=> Butanoic acid + Acetyl-CoA (R01179, EC 2.8.3.8). Catalysed by acetate CoA-transferase: ECSE_1817.
  Pyridoxal <=> Pyridoxine. Pyridoxine + NADP+ <=> Pyridoxal + NADPH + H+ (R01708, EC 1.1.1.65). Catalysed by pyridoxine 4-dehydrogenase: ECSE_1486.
  Pyridoxal <=> Pyridoxamine. Pyridoxamine + H2O + Oxygen <=> Pyridoxal + Ammonia + Hydrogen peroxide (R01710, EC 1.4.3.5). Catalysed by pyridoxamine 5'-phosphate oxidase: ECSE_1761.
  Pyridoxal <=> Pyridoxine. Pyridoxine + Oxygen <=> Pyridoxal + Hydrogen peroxide (R01711, EC 1.4.3.5). Catalysed by pyridoxamine 5'-phosphate oxidase: ECSE_1761.
  (R)-S-Lactoylglutathione <=> (R)-Lactate. (R)-S-Lactoylglutathione + H2O <=> Glutathione + (R)-Lactate (R01736, EC 3.1.2.6). Catalysed by hydroxyacylglutathione hydrolase: ECSE_0208, ECSE_0986.
  2-Keto-D-gluconic acid <=> D-Gluconic acid. D-Gluconic acid + NADP+ <=> 2-Keto-D-gluconic acid + NADPH + H+ (R01739, EC 1.1.1.215). Catalysed by glyoxylate/hydroxypyruvate/2-ketogluconate reductase: ECSE_3826.
  O-Acetyl-L-homoserine <=> L-Homoserine. Acetyl-CoA + L-Homoserine <=> CoA + O-Acetyl-L-homoserine (R01776, EC 2.3.1.31). Catalysed by homoserine O-succinyltransferase/O-acetyltransferase: ECSE_4298.
  Quinate <=> 3-Dehydroquinate. Quinate + NAD+ <=> 3-Dehydroquinate + NADH + H+ (R01872, EC 1.1.1.282). Catalysed by quinate/shikimate dehydrogenase: ECSE_1815.
  Glutathionylspermidine <=> Spermidine + Glutathione. ATP + Glutathione + Spermidine <=> ADP + Orthophosphate + Glutathionylspermidine (R01917, EC 6.3.1.8). Catalysed by glutathionylspermidine amidase/synthetase: ECSE_3273.
  Glutathionylspermidine <=> Spermidine + Glutathione. Glutathionylspermidine + H2O <=> Glutathione + Spermidine (R01918, EC 3.5.1.78). Catalysed by glutathionylspermidine amidase/synthetase: ECSE_3273.
  O-Acetyl-L-homoserine <=> L-Homocysteine. O-Acetyl-L-homoserine + Thiosulfate + Thioredoxin + H+ <=> L-Homocysteine + Sulfite + Thioredoxin disulfide + Acetate (R02026). Catalysed by cystathionine gamma-synthase: ECSE_4233.
  Mannitol <=> D-Mannitol 1-phosphate. D-Mannitol 1-phosphate + H2O <=> Mannitol + Orthophosphate (R02167, EC 3.1.3.22). Catalysed by mannitol-1-/sugar-/sorbitol-6-phosphatase: ECSE_2550; mannitol-1-/sugar-/sorbitol-6-/2-deoxyglucose-6-phosphatase: ECSE_1896.
  D-Mannitol 1-phosphate <=> D-Fructose 6-phosphate. D-Mannitol 1-phosphate + NAD+ <=> D-Fructose 6-phosphate + NADH + H+ (R00758, EC 1.1.1.17). Catalysed by mannitol-1-phosphate 5-dehydrogenase: ECSE_3879.
  Propane-1,2-diol <=> (S)-Lactaldehyde. Propane-1,2-diol + NAD+ <=> (S)-Lactaldehyde + NADH + H+ (R02257, EC 1.1.1.77). Catalysed by lactaldehyde reductase: ECSE_3059.
  (S)-Lactaldehyde <=> (S)-Lactate. (S)-Lactaldehyde + NAD+ + H2O <=> (S)-Lactate + NADH + H+ (R01446, EC 1.2.1.22). Catalysed by lactaldehyde dehydrogenase / glycolaldehyde dehydrogenase: ECSE_1498.
  (S)-Lactaldehyde <=> Methylglyoxal. (S)-Lactaldehyde + NAD+ <=> Methylglyoxal + NADH + H+ (R10715, EC 1.1.1.6). Catalysed by glycerol dehydrogenase: ECSE_4239.
  Arachidonate <=> Phosphatidylcholine. Phosphatidylcholine + H2O <=> 1-Acyl-sn-glycero-3-phosphocholine + Arachidonate (R01317, EC 3.1.1.4). Catalysed by phospholipase A1/A2: ECSE_4109.
  Nicotinamide-beta-riboside <=> Nicotinamide. Nicotinamide-beta-riboside + Orthophosphate <=> Nicotinamide + alpha-D-Ribose 1-phosphate (R02294, EC 2.4.2.1). Catalysed by purine-nucleoside phosphorylase: ECSE_2697; purine-nucleoside phosphorylase: ECSE_4659.
  Nicotinamide-beta-riboside <=> Nicotinamide D-ribonucleotide. Nicotinamide D-ribonucleotide + H2O <=> Nicotinamide-beta-riboside + Orthophosphate (R02323, EC 3.1.3.5). Catalysed by 5'-nucleotidase: ECSE_0735; 5'/3'-nucleotidase: ECSE_2996; 5'-nucleotidase / UDP-sugar diphosphatase: ECSE_0505.
  Nicotinamide D-ribonucleotide <=> NAD+. NAD+ + H2O <=> AMP + Nicotinamide D-ribonucleotide (R00103, EC 3.6.1.22, 3.6.1.9). Catalysed by NAD+ diphosphatase: ECSE_4284; nucleoside triphosphate diphosphatase: ECSE_3039.
  Nicotinamide D-ribonucleotide <=> NAD+. ATP + Nicotinamide D-ribonucleotide <=> Diphosphate + NAD+ (R00137, EC 2.7.7.1, 2.7.7.18). Catalysed by nicotinate-nucleotide adenylyltransferase: ECSE_0708; HTH-type transcriptional regulator, transcriptional repressor of NAD biosynthesis genes: ECSE_4665.
  Nicotinamide D-ribonucleotide <=> Nicotinate D-ribonucleotide. Nicotinamide D-ribonucleotide + H2O <=> Nicotinate D-ribonucleotide + Ammonia (R02322, EC 3.5.1.42). Catalysed by nicotinamide-nucleotide amidase: ECSE_2948.
  Nicotinamide-beta-riboside <=> Nicotinamide D-ribonucleotide. ATP + Nicotinamide-beta-riboside <=> ADP + Nicotinamide D-ribonucleotide (R02324, EC 2.7.1.22). Catalysed by HTH-type transcriptional regulator, transcriptional repressor of NAD biosynthesis genes: ECSE_4665.
  L-Rhamnose <=> L-Rhamnulose (R02437, EC 5.3.1.14). Catalysed by L-rhamnose isomerase: ECSE_4191.
  L-Rhamnulose <=> L-Rhamnulose 1-phosphate. ATP + L-Rhamnulose <=> ADP + L-Rhamnulose 1-phosphate (R03014, EC 2.7.1.5). Catalysed by rhamnulokinase: ECSE_4192.
  L-Rhamnulose 1-phosphate <=> Glycerone phosphate. L-Rhamnulose 1-phosphate <=> Glycerone phosphate + (S)-Lactaldehyde (R02263, EC 4.1.2.19). Catalysed by rhamnulose-1-phosphate aldolase: ECSE_4190.
  2-Dehydro-3-deoxy-L-rhamnonate <=> (S)-Lactaldehyde. 2-Dehydro-3-deoxy-L-rhamnonate <=> (S)-Lactaldehyde + Pyruvate (R02261, EC 4.1.2.53). Catalysed by 2-dehydro-3-deoxy-L-rhamnonate aldolase: ECSE_2507.
  Deoxycytidine <=> Deoxyuridine. Deoxycytidine + H2O <=> Deoxyuridine + Ammonia (R02485, EC 3.5.4.5). Catalysed by cytidine deaminase: ECSE_2410.
  Deoxyuridine <=> dUMP. ATP + Deoxyuridine <=> ADP + dUMP (R02099, EC 2.7.1.21). Catalysed by thymidine kinase: ECSE_1288.
  Deoxyuridine <=> dUMP. dUMP + H2O <=> Deoxyuridine + Orthophosphate (R02102, EC 3.1.3.5, 3.1.3.89, 3.1.3.-). Catalysed by 5'-nucleotidase: ECSE_0735; 5'/3'-nucleotidase: ECSE_2996; 5'-deoxynucleotidase: ECSE_2548; pyrimidine 5'-nucleotidase: ECSE_4648; 5'-nucleotidase / UDP-sugar diphosphatase: ECSE_0505.
  Deoxyuridine <=> Uracil. Deoxyuridine + Orthophosphate <=> Uracil + 2-Deoxy-D-ribose 1-phosphate (R02484, EC 2.4.2.3, 2.4.2.4, 2.4.2.1). Catalysed by uridine phosphorylase: ECSE_4119; thymidine phosphorylase: ECSE_4657; purine-nucleoside phosphorylase: ECSE_2697; purine-nucleoside phosphorylase: ECSE_4659.
  (R)-Lactaldehyde <=> Methylglyoxal. (R)-Lactaldehyde + NAD+ <=> Methylglyoxal + NADH + H+ (R02527, EC 1.1.1.79). Catalysed by glyoxylate/hydroxypyruvate reductase: ECSE_1095.
  (R)-S-Lactoylglutathione <=> Methylglyoxal. (R)-S-Lactoylglutathione <=> Glutathione + Methylglyoxal (R02530, EC 4.4.1.5). Catalysed by lactoylglutathione lyase: ECSE_1774.
